Terpenoid backbone biosynthesis in Limosilactobacillus fermentum ATCC 14931
Subsystem of Lactobacillus fermentum ATCC 14931 (Tjmoutinho/Lactobacillus), a genome-scale metabolic model of Limosilactobacillus fermentum ATCC 14931. It holds 9 reactions and 8 genes.
The model file names no subsystems; reactions are grouped by the subsystem or pathway that their identifiers have in BiGG, VMH, KEGG or MetaCyc, so a group may be only a fragment of its pathway.

1. ATP:(R)-mevalonate 5-phosphotransferase, EC 2.7.1.36
   ATP + Mevalonic acid <=> ADP + H+ + 5-phosphomevalonate  (cytosol)
   Genes: 525325_._3_._peg_._1162 or 525325_._3_._peg_._234

2. ATP:(R)-5-phosphomevalonate phosphotransferase, EC 2.7.4.2
   ATP + H+ + 5-phosphomevalonate <=> ADP + 5-diphosphomevalonate  (cytosol)
   Genes: 525325_._3_._peg_._1160

3. ATP:(R)-5-diphosphomevalonate carboxy-lyase (adding ATP; isopentenyl-diphosphate-forming), EC 4.1.1.33
   ATP + 5-diphosphomevalonate => ADP + Phosphate + CO2 + Isopentenyldiphosphate  (cytosol)
   Genes: 525325_._3_._peg_._1161

4. Isopentenyl-diphosphate delta3-delta2-isomerase, EC 5.3.3.2
   Isopentenyldiphosphate <=> DMAPP  (cytosol)
   Genes: 525325_._3_._peg_._1159

5. Dimethylallyl-diphosphate:isopentenyl-diphosphate, EC 2.5.1.1
   Isopentenyldiphosphate + DMAPP => PPi + H+ + Geranyldiphosphate  (cytosol)
   Genes: 525325_._3_._peg_._1440

6. Geranyl-diphosphate:isopentenyl-diphosphate geranyltrans-transferase, EC 2.5.1.10
   Isopentenyldiphosphate + Geranyldiphosphate => PPi + H+ + Farnesyldiphosphate  (cytosol)
   Genes: 525325_._3_._peg_._1440 or 525325_._3_._peg_._1440

7. Undecaprenyl diphosphate synthase, EC 2.5.1.31
   8 Isopentenyldiphosphate + Farnesyldiphosphate <=> 8 PPi + 8 H+ + Bactoprenyl diphosphate  (cytosol)
   Genes: 525325_._3_._peg_._546

8. (2E,6E)-farnesyl-diphosphate:isopentenyl-diphosphate farnesyltranstransferase (adding 3 isopentenyl units), EC 2.5.1.83
   3 Isopentenyldiphosphate + Farnesyldiphosphate => 3 PPi + 3 H+ + all-trans-Hexaprenyl diphosphate  (cytosol)

9. (R)-Mevalonate:NAD+ oxidoreductase (CoA-acetylating), EC 1.1.1.88
   2 NAD + CoA + Mevalonic acid <=> 2 NADH + 2 H+ + HMG-CoA  (cytosol)
   Genes: 525325_._3_._peg_._1512

Genes: 525325_._3_._peg_._1159, 525325_._3_._peg_._1161, 525325_._3_._peg_._1162, 525325_._3_._peg_._234, 525325_._3_._peg_._1512, 525325_._3_._peg_._1440, 525325_._3_._peg_._1160, 525325_._3_._peg_._546